bin16.fa_assembly.RAST.mdl (vicru93/Community-scale-metabolic-modelling-in-AD): Transport, Inner Membrane
Organism: an organism or community that the file does not name
13 reactions and 38 genes.
The model file names no subsystems; reactions are grouped by the subsystem or pathway that their identifiers have in BiGG, VMH, KEGG or MetaCyc, so a group may be only a fragment of its pathway.

reaction | equation | compartment | EC | gene rule | PMID
rxn05539_c0: oligopeptide-transporting ATPase | H2O [cytosol] + ATP [cytosol] + Cys-Gly [extracellular space] => ADP [cytosol] + Phosphate [cytosol] + H+ [cytosol] + Cys-Gly [cytosol] | several | 3.6.3.23 | bin16.fa_assembly.RAST.CDS.719_mRNA and bin16.fa_assembly.RAST.CDS.717 and bin16.fa_assembly.RAST.CDS.717_mRNA and bin16.fa_assembly.RAST.CDS.380 and bin16.fa_assembly.RAST.CDS.371_mRNA and bin16.fa_assembly.RAST.CDS.371 and bin16.fa_assembly.RAST.CDS.719 and bin16.fa_assembly.RAST.CDS.380_mRNA | -
rxn05183_c0: D-methionine transport via ABC system | H2O [cytosol] + ATP [cytosol] + D-Methionine [extracellular space] => ADP [cytosol] + Phosphate [cytosol] + H+ [cytosol] + D-Methionine [cytosol] | several | 7.4.2.j | bin16.fa_assembly.RAST.CDS.358_mRNA and bin16.fa_assembly.RAST.CDS.357 and bin16.fa_assembly.RAST.CDS.357_mRNA and bin16.fa_assembly.RAST.CDS.358 | -
rxn05163_c0: putrescine transport via ABC system | H2O [cytosol] + ATP [cytosol] + Putrescine [extracellular space] => ADP [cytosol] + Phosphate [cytosol] + H+ [cytosol] + Putrescine [cytosol] | several | 3.6.3.31 | bin16.fa_assembly.RAST.CDS.790_mRNA and bin16.fa_assembly.RAST.CDS.790 | -
rxn05202_c0: Xanthine ion-coupled transport | H+ [extracellular space] + XAN [extracellular space] <=> H+ [cytosol] + XAN [cytosol] | several | 2.A.40.-.- | bin16.fa_assembly.RAST.CDS.373 and bin16.fa_assembly.RAST.CDS.162_mRNA and bin16.fa_assembly.RAST.CDS.373_mRNA and bin16.fa_assembly.RAST.CDS.162 | -
rxn05173_c0: L-arabinose transport via ABC system | H2O [cytosol] + ATP [cytosol] + L-Arabinose [extracellular space] => ADP [cytosol] + Phosphate [cytosol] + H+ [cytosol] + L-Arabinose [cytosol] | several | - | bin16.fa_assembly.RAST.CDS.1324 and bin16.fa_assembly.RAST.CDS.1324_mRNA | -
rxn05170_c0: Maltose-ABC transport | H2O [cytosol] + ATP [cytosol] + Maltose [extracellular space] => ADP [cytosol] + Phosphate [cytosol] + H+ [cytosol] + Maltose [cytosol] | several | 3.6.3.18, 3.6.3.19 | (bin16.fa_assembly.RAST.CDS.1326 and bin16.fa_assembly.RAST.CDS.1326_mRNA) or (bin16.fa_assembly.RAST.CDS.1221_mRNA and bin16.fa_assembly.RAST.CDS.1327 and bin16.fa_assembly.RAST.CDS.1222_mRNA and bin16.fa_assembly.RAST.CDS.1224 and bin16.fa_assembly.RAST.CDS.1221 and bin16.fa_assembly.RAST.CDS.1222 and bin16.fa_assembly.RAST.CDS.1224_mRNA and bin16.fa_assembly.RAST.CDS.1327_mRNA) or (bin16.fa_assembly.RAST.CDS.1670_mRNA and bin16.fa_assembly.RAST.CDS.1324_mRNA and bin16.fa_assembly.RAST.CDS.1324 and bin16.fa_assembly.RAST.CDS.1670) | -
rxn05226_c0: D-glucose transport via PEP:Pyr PTS | D-Glucose [extracellular space] + Phosphoenolpyruvate [cytosol] => Pyruvate [cytosol] + D-glucose-6-phosphate [cytosol] | several | - | bin16.fa_assembly.RAST.CDS.1816_mRNA and bin16.fa_assembly.RAST.CDS.1816 | -
rxn05147_c0: D-Glucose-ABC transport | H2O [cytosol] + ATP [cytosol] + D-Glucose [extracellular space] => ADP [cytosol] + Phosphate [cytosol] + D-Glucose [cytosol] + H+ [cytosol] | several | 7.5.2.- | bin16.fa_assembly.RAST.CDS.1324 and bin16.fa_assembly.RAST.CDS.1324_mRNA | -
rxn08070_c0: Adenosylcobalamin transport via ABC system (periplasm) | H2O [cytosol] + ATP [cytosol] + Calomide [extracellular space] => ADP [cytosol] + Phosphate [cytosol] + H+ [cytosol] + Calomide [cytosol] | several | 3.6.3.33 | bin16.fa_assembly.RAST.CDS.748_mRNA and bin16.fa_assembly.RAST.CDS.456_mRNA and bin16.fa_assembly.RAST.CDS.748 and bin16.fa_assembly.RAST.CDS.456 | -
rxn08192_c0: Cob(1)alamin transport via ABC system (periplasm) | H2O [cytosol] + ATP [cytosol] + Cbl [extracellular space] => ADP [cytosol] + Phosphate [cytosol] + H+ [cytosol] + Cbl [cytosol] | several | 3.6.3.33 | bin16.fa_assembly.RAST.CDS.748_mRNA and bin16.fa_assembly.RAST.CDS.456_mRNA and bin16.fa_assembly.RAST.CDS.748 and bin16.fa_assembly.RAST.CDS.456 | -
rxn08869_c0: maltohexaose transport via ABC system (periplasm) | H2O [cytosol] + ATP [cytosol] + Maltohexaose [extracellular space] => ADP [cytosol] + Phosphate [cytosol] + H+ [cytosol] + Maltohexaose [cytosol] | several | - | bin16.fa_assembly.RAST.CDS.1326 and bin16.fa_assembly.RAST.CDS.1326_mRNA | -
rxn05559_c0: formate transport in via proton symport | Formate [extracellular space] + H+ [extracellular space] <=> Formate [cytosol] + H+ [cytosol] | several | - | - | -
rxn05467_c0: CO2 transporter via diffusion | CO2 [extracellular space] <=> CO2 [cytosol] | several | - | - | -